Propanoate metabolism in Bradyrhizobium yuanmingense CCBAU 25021
Subsystem of AGORA2 Bradyrhizobium yuanmingense CCBAU 25021, a genome-scale metabolic model of Bradyrhizobium yuanmingense CCBAU 25021, version 2.01. It holds 8 reactions and 38 genes.

reaction | equation | compartment | EC | gene rule | PMID
Acetoacetyl Coenzyme A:Acetate Coa-Transferase | Acetoacetate + ATP + CoA -> Acetoacetyl-CoA + AMP + Diphosphate | cytosol | 6.2.1.16 | unknown gene and (IC68_RS11770 or IC68_RS08270 or IC68_RS19990 or IC68_RS23455 or IC68_RS02665 or IC68_RS27585 or IC68_RS19905 or IC68_RS02745 or IC68_RS06335 or IC68_RS31785 or IC68_RS03225 or IC68_RS10060 or IC68_RS01700 or IC68_RS05640 or IC68_RS01380 or IC68_RS00075 or IC68_RS00365 or IC68_RS02560 or IC68_RS11855 or IC68_RS25435 or IC68_RS10915 or IC68_RS02020 or IC68_RS02500 or IC68_RS10770 or IC68_RS12965 or IC68_RS10970 or IC68_RS08285) | -
Methylmalonyl-CoA mutase | Succinyl-CoA <-> (R)-methylmalonyl-CoA(5-) | cytosol | 5.4.99.2 | IC68_RS08795 | -
methylmalonyl-CoA epimerase | (R)-methylmalonyl-CoA(5-) <-> (S)-methylmalonyl-CoA(5-) | cytosol | 5.1.99.1 | IC68_RS16440 | -
Acetate Coenzyme A Ligase (ADP-Forming) | ATP + CoA + Propionate -> ADP + phosphate + Propanoyl-CoA | cytosol | 6.2.1.13 | unknown gene and (IC68_RS12195 or IC68_RS02455 or IC68_RS32790 or IC68_RS05965) | -
2-Methylcitrate Synthase | H2O + Oxaloacetate + Propanoyl-CoA -> 2-methylcitrate(3-) + CoA + H+ | cytosol | 2.3.3.5 | IC68_RS19525 | -
Propionyl-CoA carboxylase | ATP + Bicarbonate + Propanoyl-CoA -> ADP + H+ + (S)-methylmalonyl-CoA(5-) + phosphate | cytosol | 6.4.1.3 | IC68_RS24340 | -
Phosphate acetyltransferase | phosphate + Propanoyl-CoA -> CoA + Propanoyl phosphate | cytosol | 2.3.1.8 | IC68_RS26640 | -
Propionate kinase | ADP + Propanoyl phosphate <-> ATP + Propionate | cytosol | 2.7.2.1 | IC68_RS14810 or IC68_RS26645 | -